One subsystem of GCA_003269275.1 (dienerlab/2026_strain_course), a genome-scale metabolic model of an organism or community that the file does not name: 3 reactions and 2 genes.

1. Ferulate:CoA ligase (AMP-forming), EC 6.2.1.34
   ATP + CoA + Ferulate -> PPi + H+ + AMP + Feruloyl-CoA  (cytosol)
   Genes: QLTS01000002_1_140

2. vanillin:NAD oxidoreductase, EC 1.2.1.67
   H2O + NAD + Vanillin -> 2 H+ + NADH + Vanillate  (cytosol)
   Genes: QLTS01000010_1_41

3. Vanillin: NAD oxidoreductase (34dhbald), EC 1.2.1.67
   H2O + NAD + Protocatechualdehyde <-> H+ + NADH + Protocatechuate  (cytosol)
   Genes: QLTS01000010_1_41

Genes: QLTS01000002_1_140, QLTS01000010_1_41

Subsystem: 4-coumarate degradation (anaerobic)